Transport reactions in Homo sapiens (part 11 of 23)
Subsystem of blankName (saracardoso/Metabolic_Models), a genome-scale metabolic model of Homo sapiens. It holds 4034 reactions and 586 genes.

1536. MAR00364
   DPA [extracellular] -> DPA [cytosol]
   Genes: SLC27A6 or FABP3 or SLC27A1 or CD36 or SLC27A3 or FABP2 or FABP1 or FABP7 or FABP5 or SLC27A4 or FABP6 or FABP4 or FABP12 or FABP9

1537. MAR00367
   ATP [cytosol] + DPA [cytosol] + H2O [cytosol] -> ADP [cytosol] + DPA [extracellular] + H+ [cytosol] + Pi [cytosol]
   Genes: ABCA1 Closed in the default model.

1538. MAR00282
   eicosanoate [extracellular] -> eicosanoate [cytosol]
   Genes: SLC27A6 or FABP3 or SLC27A1 or CD36 or SLC27A3 or FABP2 or FABP1 or FABP7 or FABP5 or SLC27A4 or FABP6 or FABP4 or FABP12 or FABP9 Closed in the default model.

1539. MAR00287
   ATP [cytosol] + eicosanoate [cytosol] + H2O [cytosol] -> ADP [cytosol] + eicosanoate [extracellular] + H+ [cytosol] + Pi [cytosol]
   Genes: ABCA1

1540. MAR08942, EC 6.2.1.-
   eicosanoate [extracellular] + Na+ [extracellular] -> eicosanoate [cytosol] + Na+ [cytosol]
   Genes: SLC27A6 or SLC27A1 or SLC27A3 or SLC27A4
   MetaNetX MNXR99455 Closed in the default model.

1541. Uptake of Arachidate (MAR07807)
   ATP [cytosol] + CoA [cytosol] + eicosanoate [extracellular] -> AMP [cytosol] + eicosanoyl-CoA [cytosol] + PPi [cytosol]
   Evidence: PMID 10518211, 20086080, 12856180, 26635907
   Rhea 46209, 46208; MetaNetX MNXR95919 Closed in the default model.

1542. Fatty Acid Intracellular Transport (MAR00075)
   eicosanoyl-CoA [cytosol] <-> eicosanoyl-CoA [peroxisome]
   MetaNetX MNXR95914

1543. MAR00266
   elaidate [extracellular] -> elaidate [cytosol]
   Genes: SLC27A6 or FABP3 or SLC27A1 or CD36 or SLC27A3 or FABP2 or FABP1 or FABP7 or FABP5 or SLC27A4 or FABP6 or FABP4 or FABP12 or FABP9
   Evidence: PMID 12856180, 12883891, 11023036, 1554704, 18021224, 4553030, 793184, 8725559, 8781017, 12739169
   MetaNetX MNXR97915 Closed in the default model.

1544. MAR00269
   ATP [cytosol] + elaidate [cytosol] + H2O [cytosol] -> ADP [cytosol] + elaidate [extracellular] + H+ [cytosol] + Pi [cytosol]
   Genes: ABCA1
   Evidence: PMID 16858612
   MetaNetX MNXR105491

1545. MAR00360
   EPA [extracellular] -> EPA [cytosol]
   Genes: SLC27A6 or FABP3 or SLC27A1 or CD36 or SLC27A3 or FABP2 or FABP1 or FABP7 or FABP5 or SLC27A4 or FABP6 or FABP4 or FABP12 or FABP9

1546. MAR00363
   ATP [cytosol] + EPA [cytosol] + H2O [cytosol] -> ADP [cytosol] + EPA [extracellular] + H+ [cytosol] + Pi [cytosol]
   Genes: ABCA1 Closed in the default model.

1547. MAR02575
   EPA [cytosol] <-> EPA [peroxisome]

1548. MAR02564
   EPA [cytosol] <-> EPA [nucleus]

1549. MAR02585, EC 1.14.99.1
   EPA + H+ + NADPH + O2 -> (18R)-HEPE + H2O + NADP+  (cytosol)
   Genes: PTGS2 or PTGS1

1550. Transport (ATP-Dependent) into Extracellular Space (MAR11792), EC 3.6.3.44
   (18R)-HEPE [cytosol] + ATP [cytosol] + H2O [cytosol] -> ADP [cytosol] + H+ [cytosol] + Pi [cytosol] + (18R)-HEPE [extracellular]
   Genes: ABCC1 or ABCC4
   Evidence: PMID 18353444, 23945567

1551. MAR02569
   EPA [cytosol] <-> EPA [endoplasmic reticulum]

1552. MAR00308
   henicosanoic acid [extracellular] -> henicosanoic acid [cytosol]
   Genes: SLC27A6 or FABP3 or SLC27A1 or CD36 or SLC27A3 or FABP2 or FABP1 or FABP7 or FABP5 or SLC27A4 or FABP6 or FABP4 or FABP12 or FABP9

1553. MAR00311
   ATP [cytosol] + H2O [cytosol] + henicosanoic acid [cytosol] -> ADP [cytosol] + H+ [cytosol] + henicosanoic acid [extracellular] + Pi [cytosol]
   Genes: ABCA1 Closed in the default model.

1554. MAR00187
   lauric acid [extracellular] -> lauric acid [cytosol]
   Genes: SLC27A6 or FABP3 or SLC27A1 or CD36 or SLC27A3 or FABP2 or FABP1 or FABP7 or FABP5 or SLC27A4 or FABP6 or FABP4 or FABP12 or FABP9
   Evidence: PMID 12856180, 12883891, 11023036, 1554704, 18021224, 4553030, 793184, 8725559, 8781017, 12739169
   MetaNetX MNXR97211 Closed in the default model.

1555. MAR00190
   ATP [cytosol] + H2O [cytosol] + lauric acid [cytosol] -> ADP [cytosol] + H+ [cytosol] + lauric acid [extracellular] + Pi [cytosol]
   Genes: CA12 or CA2 or CA9 or CA14 or CA6 or CA1 or NAE1 or CA3 or ABCA1 or AP1G1 or CA4 or CA7 or CA5B or CA5A or CA8 or CA13
   Evidence: PMID 16858612
   MetaNetX MNXR105499

1556. MAR00330
   lignocerate [extracellular] -> lignocerate [cytosol]
   Genes: SLC27A6 or FABP3 or SLC27A1 or CD36 or SLC27A3 or FABP2 or FABP1 or FABP7 or FABP5 or SLC27A4 or FABP6 or FABP4 or FABP12 or FABP9
   Evidence: PMID 12856180, 12883891, 11023036, 1554704, 18021224, 4553030, 793184, 8725559, 8781017, 12739169
   MetaNetX MNXR101065 Closed in the default model.

1557. MAR00335
   ATP [cytosol] + H2O [cytosol] + lignocerate [cytosol] -> ADP [cytosol] + H+ [cytosol] + lignocerate [extracellular] + Pi [cytosol]
   Genes: ABCA1
   Evidence: PMID 16858612
   MetaNetX MNXR105494 Closed in the default model.

1558. MAR08946, EC 6.2.1.-
   lignocerate [extracellular] + Na+ [extracellular] -> lignocerate [cytosol] + Na+ [cytosol]
   Genes: SLC27A6 or SLC27A1 or SLC27A3 or SLC27A4
   MetaNetX MNXR99459 Closed in the default model.

1559. Lignocerate Transport by FATP (MAR09894)
   ATP [cytosol] + CoA [cytosol] + lignocerate [extracellular] -> AMP [cytosol] + PPi [cytosol] + tetracosanoyl-CoA [cytosol]
   Genes: SLC27A1 or SLC27A2

1560. MAR03019
   tetracosanoyl-CoA [cytosol] <-> tetracosanoyl-CoA [peroxisome]
   Genes: ABCD1

1561. Transport of Lignocericyl Coenzyme A from Cytosol to Peroxisome. (MAR06596)
   ATP [cytosol] + H2O [cytosol] + tetracosanoyl-CoA [cytosol] -> ADP [cytosol] + H+ [cytosol] + Pi [cytosol] + tetracosanoyl-CoA [peroxisome]
   Genes: ABCD1 and ABCD2
   Evidence: PMID 17039367, 11248239, 18854420
   MetaNetX MNXR101061 Closed in the default model.

1562. MAR00396
   linoleate [extracellular] -> linoleate [cytosol]
   Genes: SLC27A6 or FABP3 or SLC27A1 or CD36 or SLC27A3 or FABP2 or FABP1 or FABP7 or FABP5 or SLC27A4 or FABP6 or FABP4 or FABP12 or FABP9
   Evidence: PMID 12883891, 12856180, 11023036, 1554704, 18021224, 4553030, 793184, 8725559, 8781017, 12739169
   MetaNetX MNXR101107

1563. MAR00399
   ATP [cytosol] + H2O [cytosol] + linoleate [cytosol] -> ADP [cytosol] + H+ [cytosol] + linoleate [extracellular] + Pi [cytosol]
   Genes: ABCA1
   Evidence: PMID 16858612
   MetaNetX MNXR105490 Closed in the default model.

1564. Uptake of Linoleic Acid (MAR07152)
   ATP [cytosol] + CoA [cytosol] + linoleate [extracellular] -> AMP [cytosol] + linoleoyl-CoA [cytosol] + PPi [cytosol]
   Genes: SLC27A4
   Evidence: PMID 10518211, 20086080, 12856180, 26635907
   MetaNetX MNXR101075

1565. MAR03013
   ATP [cytosol] + H2O [cytosol] + linoleoyl-CoA [cytosol] -> ADP [cytosol] + H+ [cytosol] + linoleoyl-CoA [peroxisome] + Pi [cytosol]
   Genes: IDH3G or PDZD4 or ABCD1 or SLC6A8 or PNCK or DUSP9 or SSR4 or SRPK3 or BCAP31 or PLXNB3 or L1CAM
   Evidence: PMID 18619829
   MetaNetX MNXR106314

1566. Transport Reaction (MAR02331), EC 2.3.1.15
   linoleoyl-CoA [cytosol] -> linoleoyl-CoA [endoplasmic reticulum]
   Evidence: PMID 17466261
   MetaNetX MNXR105455 Closed in the default model.

1567. MAR00236
   margaric acid [extracellular] -> margaric acid [cytosol]
   Genes: SLC27A6 or FABP3 or SLC27A1 or CD36 or SLC27A3 or FABP2 or FABP1 or FABP7 or FABP5 or SLC27A4 or FABP6 or FABP4 or FABP12 or FABP9

1568. MAR00239
   ATP [cytosol] + H2O [cytosol] + margaric acid [cytosol] -> ADP [cytosol] + H+ [cytosol] + margaric acid [extracellular] + Pi [cytosol]
   Genes: ABCA1 Closed in the default model.

1569. MAR00304
   mead acid [extracellular] -> mead acid [cytosol]
   Genes: SLC27A6 or FABP3 or SLC27A1 or CD36 or SLC27A3 or FABP2 or FABP1 or FABP7 or FABP5 or SLC27A4 or FABP6 or FABP4 or FABP12 or FABP9

1570. MAR00307
   ATP [cytosol] + H2O [cytosol] + mead acid [cytosol] -> ADP [cytosol] + H+ [cytosol] + mead acid [extracellular] + Pi [cytosol]
   Genes: ABCA1 Closed in the default model.

1571. MAR00195
   myristic acid [extracellular] -> myristic acid [cytosol]
   Genes: SLC27A6 or FABP3 or SLC27A1 or CD36 or SLC27A3 or FABP2 or FABP1 or FABP7 or FABP5 or SLC27A4 or FABP6 or FABP4 or FABP12 or FABP9
   Evidence: PMID 12856180, 12883891, 11023036, 1554704, 18021224, 4553030, 793184, 8725559, 8781017, 12739169 Closed in the default model.

1572. MAR00198
   ATP [cytosol] + H2O [cytosol] + myristic acid [cytosol] -> ADP [cytosol] + H+ [cytosol] + myristic acid [extracellular] + Pi [cytosol]
   Genes: ABCA1
   Evidence: PMID 16858612
   MetaNetX MNXR105500

1573. Uptake of Hexadecanoate (MAR08996)
   ATP [cytosol] + CoA [cytosol] + myristic acid [extracellular] -> AMP [cytosol] + myristoyl-CoA [cytosol] + PPi [cytosol]
   Evidence: PMID 10518211, 20086080, 12856180, 26635907
   MetaNetX MNXR104970 Closed in the default model.

1574. MAR00017
   SMCFA-blood-pool -> 0.125 butyrate + 0.125 decanoic acid + 0.125 heptylic acid + 0.125 hexanoic acid + 0.125 nonanoic acid + 0.125 octanoic acid + 0.125 undecylic acid + 0.125 valeric acid  (extracellular) Closed in the default model.

1575. MAR00179
   decanoic acid [extracellular] <-> decanoic acid [cytosol]
   Genes: SLC27A6 or FABP3 or SLC27A1 or CD36 or SLC27A3 or FABP2 or FABP1 or FABP7 or FABP5 or SLC27A4 or FABP6 or FABP4 or FABP12 or FABP9
   Evidence: PMID 12856180, 12883891, 11023036, 1554704, 18021224, 4553030, 793184, 8725559, 8781017, 12739169

1576. ATP-Binding Cassette (ABC) Tcdb:3.A.1.211.1 (MAR02386), EC 1.3.1.27
   ATP [cytosol] + decanoic acid [cytosol] + H2O [cytosol] -> ADP [cytosol] + decanoic acid [extracellular] + H+ [cytosol] + Pi [cytosol]
   Genes: ABCA1
   Evidence: PMID 16858612
   MetaNetX MNXR105498 Closed in the default model.

1577. MAR00170
   heptylic acid [extracellular] -> heptylic acid [cytosol]
   Genes: SLC27A6 or FABP3 or SLC27A1 or CD36 or SLC27A3 or FABP2 or FABP1 or FABP7 or FABP5 or SLC27A4 or FABP6 or FABP4 or FABP12 or FABP9 Closed in the default model.

1578. MAR00167
   hexanoic acid [extracellular] <-> hexanoic acid [cytosol]
   Genes: SLC27A6 or FABP3 or SLC27A1 or CD36 or SLC27A3 or FABP2 or FABP1 or FABP7 or FABP5 or SLC27A4 or FABP6 or FABP4 or FABP12 or FABP9

1579. MAR00176
   nonanoic acid [extracellular] <-> nonanoic acid [cytosol]
   Genes: SLC27A6 or FABP3 or SLC27A1 or CD36 or SLC27A3 or FABP2 or FABP1 or FABP7 or FABP5 or SLC27A4 or FABP6 or FABP4 or FABP12 or FABP9

1580. MAR00173
   octanoic acid [extracellular] <-> octanoic acid [cytosol]
   Genes: SLC27A6 or FABP3 or SLC27A1 or CD36 or SLC27A3 or FABP2 or FABP1 or FABP7 or FABP5 or SLC27A4 or FABP6 or FABP4 or FABP12 or FABP9

1581. MAR00183
   undecylic acid [extracellular] -> undecylic acid [cytosol]
   Genes: SLC27A6 or FABP3 or SLC27A1 or CD36 or SLC27A3 or FABP2 or FABP1 or FABP7 or FABP5 or SLC27A4 or FABP6 or FABP4 or FABP12 or FABP9 Closed in the default model.

1582. MAR00164
   valeric acid [extracellular] <-> valeric acid [cytosol]
   Genes: SLC27A6 or FABP3 or SLC27A1 or CD36 or SLC27A3 or FABP2 or FABP1 or FABP7 or FABP5 or SLC27A4 or FABP6 or FABP4 or FABP12 or FABP9

1583. MAR00440
   phytanic acid [extracellular] -> phytanic acid [cytosol]

1584. MAR03478
   phytanic acid [cytosol] -> phytanic acid [peroxisome] Closed in the default model.

1585. MAR00470
   ATP [cytosol] + bile-PC pool [cytosol] + H2O [cytosol] -> ADP [cytosol] + bile-PC pool [extracellular] + H+ [cytosol] + Pi [cytosol]
   Genes: ABCB4
   Evidence: PMID 12663868, 16622704, 17404808
   MetaNetX MNXR102419 Closed in the default model.

1586. MAR00770
   glucosylceramide pool [cytosol] <-> glucosylceramide pool [extracellular]
   Genes: GLTP

1587. Endocytosis of Glucosylceramide (MAR12055)
   ATP [Golgi apparatus] + glucosylceramide pool [extracellular] + H2O [Golgi apparatus] -> ADP [Golgi apparatus] + glucosylceramide pool [Golgi apparatus] + H+ [Golgi apparatus] + Pi [Golgi apparatus] Closed in the default model.

1588. MAR08146
   glucosylceramide pool [cytosol] <-> glucosylceramide pool [Golgi apparatus]
   Genes: CERT1
   MetaNetX MNXR96646

1589. Vesicle Transport of Glucosylceramide from Golgi to Extracellular (MAR12054)
   glucosylceramide pool [Golgi apparatus] -> glucosylceramide pool [extracellular]

1590. Endocytosis of Glucosylceramide (MAR12056)
   ATP [lysosome] + glucosylceramide pool [extracellular] + H2O [lysosome] -> ADP [lysosome] + glucosylceramide pool [lysosome] + H+ [lysosome] + Pi [lysosome] Closed in the default model.

1591. MAR00769
   glucosylceramide pool [cytosol] <-> glucosylceramide pool [lysosome]

1592. MAR00782
   sphingosine-1-phosphate [cytosol] <-> sphingosine-1-phosphate [extracellular]
   MetaNetX MNXR100152

1593. MAR03858
   D-lactate [extracellular] + H+ [extracellular] -> D-lactate [cytosol] + H+ [cytosol]
   Genes: SLC16A8 or SLC16A6 or SLC16A7 or SLC16A3 or SLC16A1 or SLC16A4 or SLC16A5

1594. MAR08513
   D-lactate [cytosol] + H+ [cytosol] <-> D-lactate [mitochondria] + H+ [mitochondria]
   Genes: SLC16A1
   MetaNetX MNXR97503

1595. MAR03959
   O2- [cytosol] <-> O2- [extracellular]
   MetaNetX MNXR102089

1596. MAR03964
   ATP + H2O -> ADP + H+ + Pi  (cytosol)
   Rhea 13066, 13065; KEGG R00086 Closed in the default model.

1597. MAR04062
   pyridoxal [cytosol] <-> pyridoxal [extracellular]
   Evidence: PMID 14977409, 4469603
   Rhea 28465, 28462; MetaNetX MNXR103370

1598. MAR04063
   pyridoxal-phosphate [cytosol] <-> pyridoxal-phosphate [extracellular]
   Evidence: PMID 14977409
   MetaNetX MNXR103359

1599. MAR04249
   xanthurenate [cytosol] <-> xanthurenate [extracellular]
   Evidence: PMID 18124509, 6027578
   MetaNetX MNXR105432

1600. MAR04432
   methylimidazoleacetic acid [cytosol] <-> methylimidazoleacetic acid [extracellular]
   MetaNetX MNXR94920

1601. MAR04847
   adenine [cytosol] <-> adenine [extracellular]
   Genes: SLC29A2
   Evidence: PMID 12838422, 168203, 3728675, 8438778, 12006583, 14747464, 16595656, 17187757, 17279066, 6778226, 7479738, 7419607, 1260500
   MetaNetX MNXR95445

1602. MAR04848
   hypoxanthine [cytosol] <-> hypoxanthine [extracellular]
   Genes: SLC29A2
   Evidence: PMID 12838422, 168203, 3728675, 8438778, 12006583, 14747464, 16595656, 17187757, 17279066, 6778226, 7479738, 7419607, 1260500
   MetaNetX MNXR100749

1603. MAR04873
   NH3 [cytosol] -> NH3 [extracellular]
   Genes: RHAG
   Evidence: PMID 3888072
   MetaNetX MNXR101951 Closed in the default model.

1604. MAR04882
   uracil [cytosol] <-> uracil [extracellular]
   Genes: SLC29A2
   Evidence: PMID 12838422, 168203, 3728675, 8438778, 12006583, 14747464, 16595656, 17187757, 17279066, 6778226, 7479738, 7419607, 1260500
   Rhea 27320, 27318; MetaNetX MNXR105147

1605. MAR04885
   H2O [cytosol] -> H2O [extracellular]
   Genes: AQP6 or SLC5A1 or AQP8 or AQP10 or AQP5 or AQP7 or AQP3 or AQP2 or AQP4 or AQP1 or AQP7B
   Evidence: PMID 3888072, 4684694
   Rhea 29670, 29667; MetaNetX MNXR98641 Closed in the default model.

1606. MAR04896
   O2 [cytosol] <-> O2 [extracellular]
   MetaNetX MNXR102090

1607. MAR04910
   3 Na+ [extracellular] + Pi [extracellular] -> 3 Na+ [cytosol] + Pi [cytosol]
   Genes: SLC17A2 or SLC17A3 or SLC17A1 or SLC34A1 or SLC17A4 or SLC34A2
   Evidence: PMID 12750889, 12759754, 12806205, 12811560
   MetaNetX MNXR102874 Closed in the default model.

1608. MAR04911
   3 Na+ [extracellular] + 2 Pi [extracellular] -> 3 Na+ [cytosol] + 2 Pi [cytosol]
   Genes: SLC20A1 or SLC20A2
   MetaNetX MNXR102875 Closed in the default model.

1609. MAR04912
   2 Na+ [extracellular] + Pi [extracellular] -> 2 Na+ [cytosol] + Pi [cytosol]
   Genes: SLC20A1 or SLC20A2 or SLC34A3
   MetaNetX MNXR102876 Closed in the default model.

1610. MAR04919
   CO2 [cytosol] <-> CO2 [extracellular]
   Evidence: PMID 3888072, 911815
   MetaNetX MNXR96810

1611. MAR04938
   3 Na+ [extracellular] + succinate [extracellular] -> 3 Na+ [cytosol] + succinate [cytosol]
   Genes: SLC13A3
   Evidence: PMID 12739168, 12915942
   MetaNetX MNXR104625 Closed in the default model.

1612. MAR04939
   2 Na+ [extracellular] + succinate [extracellular] -> 2 Na+ [cytosol] + succinate [cytosol]
   Genes: SLC13A2
   MetaNetX MNXR104624

1613. MAR04947
   UTP [cytosol] -> UTP [extracellular]
   Evidence: PMID 179827, 9305892
   MetaNetX MNXR105176 Closed in the default model.

1614. MAR04948
   acetaldehyde [cytosol] <-> acetaldehyde [extracellular]
   MetaNetX MNXR95212

1615. MAR04949
   urea [cytosol] <-> urea [extracellular]
   Genes: AQP9 or SLC14A2 or SLC14A1
   Evidence: PMID 10505683, 10747366, 11546670, 12571750, 12856182, 8514890, 9124577
   Rhea 32802, 32799; MetaNetX MNXR105156

1616. MAR04969
   nicotinamide [cytosol] -> nicotinamide [extracellular]
   Evidence: PMID 17928533
   MetaNetX MNXR101918 Closed in the default model.

1617. MAR04980
   thymine [cytosol] -> thymine [extracellular]
   Genes: SLC29A2
   Evidence: PMID 12838422, 168203, 3728675, 8438778, 12006583, 14747464, 16595656, 17187757, 17279066, 6778226, 7479738, 7419607, 1260500
   MetaNetX MNXR104853 Closed in the default model.

1618. MAR04985
   guanine [cytosol] -> guanine [extracellular]
   Genes: SLC29A2
   Evidence: PMID 12838422, 168203, 3728675, 8438778, 12006583, 14747464, 16595656, 17187757, 17279066, 6778226, 7479738, 7419607, 1260500
   MetaNetX MNXR100465 Closed in the default model.

1619. MAR04990
   H2S [cytosol] <-> H2S [extracellular]
   MetaNetX MNXR105404

1620. MAR04993
   pyridoxine [cytosol] <-> pyridoxine [extracellular]
   Evidence: PMID 14977409
   Rhea 28473, 28470; MetaNetX MNXR103364

1621. MAR04994
   spermidine [cytosol] <-> spermidine [extracellular]
   Genes: SLC22A1
   Evidence: PMID 1526979
   Rhea 35042, 35039; MetaNetX MNXR104495

1622. MAR04996
   glucosamine [extracellular] -> glucosamine [cytosol]
   Genes: SLC2A1 or SLC2A2 or SLC2A4
   Evidence: PMID 12750891
   MetaNetX MNXR100035

1623. MAR05000
   ethanol [cytosol] <-> ethanol [extracellular]
   Rhea 35270, 35267; MetaNetX MNXR97980

1624. MAR05002
   ribitol [cytosol] <-> ribitol [extracellular]
   Evidence: PMID 15234337
   MetaNetX MNXR103438

1625. MAR05005
   bilirubin [extracellular] + Na+ [extracellular] -> bilirubin [cytosol] + Na+ [cytosol]
   Genes: CP
   Evidence: PMID 11023036, 1554704, 18021224, 4553030, 8725559
   MetaNetX MNXR105407 Closed in the default model.

1626. MAR05009
   NO [cytosol] <-> NO [extracellular]
   MetaNetX MNXR101998

1627. MAR05010
   pyridoxamine [cytosol] <-> pyridoxamine [extracellular]
   Evidence: PMID 14977409
   Rhea 28469, 28466; MetaNetX MNXR103358

1628. MAR05011
   methylglyoxal [cytosol] <-> methylglyoxal [extracellular]
   MetaNetX MNXR101755

1629. MAR05020
   D-3-amino-isobutanoate [cytosol] -> D-3-amino-isobutanoate [extracellular]

1630. MAR05023
   NH4+ [cytosol] <-> NH4+ [extracellular]
   Genes: RHAG
   Rhea 28750, 28747; MetaNetX MNXR101951

1631. MAR05198
   albumin [cytosol] -> albumin [extracellular]
   Evidence: PMID 15843442, 2396980, 3578517, 9160046 Closed in the default model.

1632. MAR05197
   albumin [extracellular] -> albumin [lysosome]
   Evidence: PMID 15843442, 2396980, 3578517, 9160046 Closed in the default model.

1633. MAR05200
   antichymotrypsin [cytosol] -> antichymotrypsin [extracellular] Closed in the default model.

1634. MAR05199
   antichymotrypsin [extracellular] -> antichymotrypsin [lysosome] Closed in the default model.

1635. MAR05202
   antitrypsin [cytosol] -> antitrypsin [extracellular]
   Evidence: PMID 12023832, 15843442, 2396980, 3578517, 7544533, 9160046 Closed in the default model.

1636. MAR05201
   antitrypsin [extracellular] -> antitrypsin [lysosome]
   Evidence: PMID 12023832, 15843442, 2396980, 3578517, 7544533, 9160046 Closed in the default model.

1637. MAR05206
   apoA1 [cytosol] <-> apoA1 [extracellular]
   Evidence: PMID 15976321, 16680030
   MetaNetX MNXR105391

1638. MAR05204
   apoA1 [extracellular] -> apoA1 [lysosome]
   Evidence: PMID 12006608 Closed in the default model.

1639. MAR05213
   fibrinogen [cytosol] -> fibrinogen [extracellular]
   Evidence: PMID 10766195, 11460506, 18676163, 2695254 Closed in the default model.

1640. MAR05212
   fibrinogen [extracellular] -> fibrinogen [lysosome]
   Evidence: PMID 10766195, 11460506, 18676163, 2695254 Closed in the default model.

1641. MAR05215
   haptoglobin [cytosol] -> haptoglobin [extracellular] Closed in the default model.

1642. MAR05214
   haptoglobin [extracellular] -> haptoglobin [lysosome] Closed in the default model.

1643. MAR05216
   plasminogen [cytosol] -> plasminogen [extracellular] Closed in the default model.

1644. MAR05217
   plasminogen [extracellular] -> plasminogen [lysosome] Closed in the default model.

1645. MAR05219
   prothrombin [cytosol] -> prothrombin [extracellular] Closed in the default model.

1646. MAR05218
   prothrombin [extracellular] -> prothrombin [lysosome] Closed in the default model.

1647. MAR05221
   MAM00186c [cytosol] <-> MAM00186s [extracellular]

1648. MAR05220
   MAM00186s [extracellular] -> MAM00186l [lysosome] Closed in the default model.

1649. MAR05231
   LPL [cytosol] -> LPL [extracellular] Closed in the default model.

1650. MAR05232
   HDL remnant [extracellular] -> HDL remnant [lysosome] Closed in the default model.

1651. MAR05236
   HDL [endoplasmic reticulum] -> HDL [extracellular]

1652. MAR05237
   LDL remnant [extracellular] -> LDL remnant [lysosome]

1653. MAR05240
   LDL [endoplasmic reticulum] -> LDL [extracellular] Closed in the default model.

1654. MAR05246
   chylomicron remnant [extracellular] -> chylomicron remnant [lysosome]
   Genes: LDLR Closed in the default model.

1655. MAR05295, EC 3.6.3.9
   ATP [cytosol] + H2O [cytosol] + K+ [extracellular] + Na+ [cytosol] -> ADP [cytosol] + H+ [cytosol] + K+ [cytosol] + Na+ [extracellular] + Pi [cytosol]
   Genes: (ATP1B4 and FXYD2 and ATP1A1) or (ATP1A2 and ATP1B2 and FXYD2) or (ATP1A2 and ATP1B3 and FXYD2) or (ATP1B4 and ATP1A3 and FXYD2) or (ATP1A3 and FXYD2 and ATP1B1) or (ATP1A3 and ATP1B2 and FXYD2) or (ATP1B3 and ATP1A3 and FXYD2) or (ATP1B4 and ATP1A4 and FXYD2) or (ATP1A4 and FXYD2 and ATP1B1) or (ATP1B2 and ATP1A4 and FXYD2) or (ATP1B3 and ATP1A4 and FXYD2) or (FXYD2 and ATP1B1 and ATP1A1) or (ATP1B2 and FXYD2 and ATP1A1) or (ATP1B3 and FXYD2 and ATP1A1) or (ATP1A2 and ATP1B4 and FXYD2) or (ATP1A2 and FXYD2 and ATP1B1)
   Evidence: PMID 2835623, 6258180 Closed in the default model.

1656. MAR05296
   methanol [cytosol] <-> methanol [extracellular]
   Rhea 34874, 34871; MetaNetX MNXR101464

1657. MAR05303
   ATP [cytosol] <-> ATP [extracellular]
   Evidence: PMID 10913128, 11147574, 11557556, 12269403, 14613890, 15210701, 15958381, 17124168, 179827, 18697206, 3031070, 3244197, 9305892
   MetaNetX MNXR96140

1658. MAR05413
   H+ [extracellular] + Pi [extracellular] -> H+ [cytosol] + Pi [cytosol]
   Genes: SLC20A1 or SLC20A2
   Rhea 29941, 29939; MetaNetX MNXR102872 Closed in the default model.

1659. MAR05429
   ATP [cytosol] + H2O [cytosol] + 2 K+ [extracellular] + 3 Na+ [cytosol] -> ADP [cytosol] + H+ [cytosol] + 2 K+ [cytosol] + 3 Na+ [extracellular] + Pi [cytosol]
   Genes: (ATP1B4 and FXYD2 and ATP1A1) or (ATP1A2 and ATP1B2 and FXYD2) or (ATP1A2 and ATP1B3 and FXYD2) or (ATP1B4 and ATP1A3 and FXYD2) or (ATP1A3 and FXYD2 and ATP1B1) or (ATP1A3 and ATP1B2 and FXYD2) or (ATP1B3 and ATP1A3 and FXYD2) or (ATP1B4 and ATP1A4 and FXYD2) or (ATP1A4 and FXYD2 and ATP1B1) or (ATP1B2 and ATP1A4 and FXYD2) or (ATP1B3 and ATP1A4 and FXYD2) or (FXYD2 and ATP1B1 and ATP1A1) or (ATP1B2 and FXYD2 and ATP1A1) or (ATP1B3 and FXYD2 and ATP1A1) or (ATP1A2 and ATP1B4 and FXYD2) or (ATP1A2 and FXYD2 and ATP1B1)
   MetaNetX MNXR102073 Closed in the default model.

1660. MAR05430
   H+ [cytosol] + Na+ [extracellular] -> H+ [extracellular] + Na+ [cytosol]
   Genes: SLC9A3 or SLC9A1 or SLC9A2 or SLC9A5 or SLC9A4 or SLC9A9
   MetaNetX MNXR101803 Closed in the default model.

1661. MAR05433
   K+ [cytosol] -> K+ [extracellular]
   Genes: (ABCC8 and KCNJ8) or (ABCC9 and KCNJ8) or (ABCC8 and KCNJ11) or (ABCC9 and KCNJ11)
   MetaNetX MNXR100950 Closed in the default model.

1662. MAR05435
   2 Na+ [extracellular] + taurolithocholate [extracellular] -> 2 Na+ [cytosol] + taurolithocholate [cytosol]
   Genes: SLC10A1 or SLC10A2
   Evidence: PMID 11076396, 11819755, 17404808, 6384004
   MetaNetX MNXR105481 Closed in the default model.

1663. MAR05436
   glycolithocholate [extracellular] + 2 Na+ [extracellular] -> glycolithocholate [cytosol] + 2 Na+ [cytosol]
   Genes: SLC10A1 or SLC10A2
   Evidence: PMID 11076396, 11819755, 17404808, 6384004
   MetaNetX MNXR105482 Closed in the default model.

1664. MAR05437
   2 Na+ [extracellular] + tauroursodeoxycholate [extracellular] -> 2 Na+ [cytosol] + tauroursodeoxycholate [cytosol]
   Genes: SLC10A1 or SLC10A2
   Evidence: PMID 11076396, 11819755, 17404808, 6384004
   MetaNetX MNXR105483 Closed in the default model.

1665. MAR05438
   glycoursodeoxycholate [extracellular] + 2 Na+ [extracellular] -> glycoursodeoxycholate [cytosol] + 2 Na+ [cytosol]
   Genes: SLC10A1 or SLC10A2
   Evidence: PMID 11076396, 11819755, 17404808, 6384004
   MetaNetX MNXR105484 Closed in the default model.

1666. MAR05440
   bilirubin [extracellular] -> bilirubin [cytosol]
   Evidence: PMID 12883891, 12856180, 11023036, 1554704, 18021224, 4553030, 793184, 8725559, 8781017, 12739169
   MetaNetX MNXR96262 Closed in the default model.

1667. MAR05993
   citrate [extracellular] + H+ [extracellular] -> citrate [cytosol] + H+ [cytosol]
   Rhea 32125, 32123; MetaNetX MNXR96746

1668. MAR05994
   citrate [extracellular] + Na+ [extracellular] -> citrate [cytosol] + Na+ [cytosol]
   Genes: SLC13A2 or SLC13A5
   MetaNetX MNXR96748 Closed in the default model.

1669. MAR05995
   citrate [extracellular] + 2 Na+ [extracellular] -> citrate [cytosol] + 2 Na+ [cytosol]
   Genes: SLC13A2
   MetaNetX MNXR96749 Closed in the default model.

1670. MAR05996
   citrate [extracellular] + 3 Na+ [extracellular] -> citrate [cytosol] + 3 Na+ [cytosol]
   Genes: SLC7A6 or SLC13A3
   Evidence: PMID 12739168, 12915942 Closed in the default model.

1671. MAR05997
   citrate [extracellular] + 4 Na+ [extracellular] -> citrate [cytosol] + 4 Na+ [cytosol]
   Genes: SLC13A5
   Evidence: PMID 12915942
   MetaNetX MNXR96751 Closed in the default model.

1672. MAR06057
   Na+ [extracellular] + Pi [extracellular] -> Na+ [cytosol] + Pi [cytosol]
   Genes: SLC17A1
   Evidence: PMID 12811560
   MetaNetX MNXR102849 Closed in the default model.

1673. MAR06247
   prostaglandin F2alpha [extracellular] -> prostaglandin F2alpha [cytosol]
   Genes: SLC22A2 or SLC22A3 or SLCO2A1 or SLC22A1
   Evidence: PMID 12883891, 12856180, 11023036, 1554704, 18021224, 4553030, 793184, 8725559, 8781017, 12739169
   Rhea 50989, 50988 Closed in the default model.

1674. MAR06252
   20-hydroxy-arachidonate [cytosol] -> 20-hydroxy-arachidonate [extracellular]
   Evidence: PMID 12883891, 12856180, 11023036, 1554704, 18021224, 4553030, 793184, 8725559, 8781017, 12739169
   MetaNetX MNXR106235 Closed in the default model.

1675. MAR06266
   prostaglandin D2 [extracellular] -> prostaglandin D2 [cytosol]
   Genes: SLCO2A1
   Evidence: PMID 12883891, 12856180, 11023036, 1554704, 18021224, 4553030, 793184, 8725559, 8781017, 12739169
   Rhea 50977, 50976; MetaNetX MNXR106245

1676. MAR06406
   ATP [cytosol] + H2O [cytosol] + lipoic acid [extracellular] + 2 Na+ [extracellular] -> ADP [cytosol] + H+ [cytosol] + lipoic acid [cytosol] + 2 Na+ [cytosol] + Pi [cytosol]
   Genes: SLC5A6
   Evidence: PMID 16415531
   MetaNetX MNXR101093 Closed in the default model.

1677. MAR06424
   alpha-tocotrienol [cytosol] <-> alpha-tocotrienol [extracellular]
   MetaNetX MNXR96147

1678. MAR06439
   gamma-tocotrienol [extracellular] -> gamma-tocotrienol [cytosol] Closed in the default model.

1679. MAR06440
   gamma-tocotrienol [cytosol] -> gamma-tocotrienol [endoplasmic reticulum] Closed in the default model.

1680. MAR06462
   gamma-tocopherol [cytosol] <-> gamma-tocopherol [extracellular]

1681. MAR06474
   alpha-tocopherol [cytosol] <-> alpha-tocopherol [extracellular]
   Genes: NPC1L1 and SCARB1
   MetaNetX MNXR96146

1682. MAR06512
   FAD [cytosol] <-> FAD [extracellular]
   Genes: MTREX or PHPT1 or MTMR1 or PLPP1 or TRNT1 or MTMR2 or SGPP1 or MTMR6 or PLPP2 or PLPP3 or SGPP2
   Evidence: PMID 14977409, 17466261
   MetaNetX MNXR99217

1683. MAR06516
   hydrogen-cyanide [cytosol] <-> hydrogen-cyanide [extracellular]
   MetaNetX MNXR96957

1684. MAR06628
   retinol [extracellular] -> retinol [cytosol]
   Genes: (RBP1 and STRA6 and RBP4) or (RBP2 and STRA6 and RBP4)

1685. MAR06629
   retinol [cytosol] <-> retinol [endoplasmic reticulum]

1686. MAR07109
   benzo[a]pyrene [extracellular] -> benzo[a]pyrene [cytosol] Closed in the default model.

1687. MAR07111
   naphthalene [extracellular] -> naphthalene [cytosol] Closed in the default model.

1688. MAR07113
   aflatoxin B1 [extracellular] -> aflatoxin B1 [cytosol] Closed in the default model.

1689. MAR07115
   trichloroethene [extracellular] -> trichloroethene [cytosol] Closed in the default model.

1690. MAR07117
   bromobenzene [extracellular] -> bromobenzene [cytosol] Closed in the default model.

1691. MAR07119
   7,12-dimethylbenz[a]anthracene [extracellular] -> 7,12-dimethylbenz[a]anthracene [cytosol] Closed in the default model.

1692. MAR07121
   4-(n-nitrosomethylamino)-1-(3-pyridyl)-1-butanone [extracellular] -> 4-(n-nitrosomethylamino)-1-(3-pyridyl)-1-butanone [cytosol] Closed in the default model.

1693. MAR07123
   1-nitronaphthalene [extracellular] -> 1-nitronaphthalene [cytosol] Closed in the default model.

1694. MAR07125
   1,1-dichloroethylene [extracellular] -> 1,1-dichloroethylene [cytosol] Closed in the default model.

1695. MAR07127
   1,2-dibromoethane [extracellular] -> 1,2-dibromoethane [cytosol] Closed in the default model.

1696. MAR07223
   heparan sulfate proteoglycan [Golgi apparatus] -> heparan sulfate proteoglycan [extracellular]
   MetaNetX MNXR100739

1697. MAR07224
   heparan sulfate proteoglycan [extracellular] -> heparan sulfate proteoglycan [lysosome]
   MetaNetX MNXR100739

1698. MAR07253
   xylitol [cytosol] <-> xylitol [extracellular]
   MetaNetX MNXR105264

1699. MAR07372
   keratan sulfate I [Golgi apparatus] -> keratan sulfate I [extracellular]
   MetaNetX MNXR100945 Closed in the default model.

1700. MAR07374
   keratan sulfate I [extracellular] -> keratan sulfate I [lysosome]
   MetaNetX MNXR100945

1701. MAR07453
   keratan sulfate II (core 2-linked) [Golgi apparatus] -> keratan sulfate II (core 2-linked) [extracellular]
   MetaNetX MNXR100943 Closed in the default model.

1702. MAR07454
   keratan sulfate II (core 2-linked) [extracellular] -> keratan sulfate II (core 2-linked) [lysosome]
   MetaNetX MNXR100943

1703. MAR07482
   keratan sulfate II (core 4-linked) [Golgi apparatus] -> keratan sulfate II (core 4-linked) [extracellular]
   MetaNetX MNXR100944 Closed in the default model.

1704. MAR07483
   keratan sulfate II (core 4-linked) [extracellular] -> keratan sulfate II (core 4-linked) [lysosome]
   MetaNetX MNXR100944

1705. MAR07499
   chondroitin sulfate A (GalNAc4S-GlcA) proteoglycan [Golgi apparatus] -> chondroitin sulfate A (GalNAc4S-GlcA) proteoglycan [extracellular]
   Genes: SLC29A2
   MetaNetX MNXR96930 Closed in the default model.

1706. MAR07500
   chondroitin sulfate A (GalNAc4S-GlcA) proteoglycan [extracellular] -> chondroitin sulfate A (GalNAc4S-GlcA) proteoglycan [lysosome]
   MetaNetX MNXR96930

1707. MAR07511
   chondroitin sulfate B - dermatan sulfate (IdoA2S-GalNAc4S) proteoglycan [Golgi apparatus] -> chondroitin sulfate B - dermatan sulfate (IdoA2S-GalNAc4S) proteoglycan [extracellular]
   MetaNetX MNXR96931 Closed in the default model.

1708. MAR07512
   chondroitin sulfate B - dermatan sulfate (IdoA2S-GalNAc4S) proteoglycan [extracellular] -> chondroitin sulfate B - dermatan sulfate (IdoA2S-GalNAc4S) proteoglycan [lysosome]
   MetaNetX MNXR96931

1709. MAR07523
   chondroitin sulfate C (GalNAc6S-GlcA) proteoglycan [Golgi apparatus] -> chondroitin sulfate C (GalNAc6S-GlcA) proteoglycan [extracellular]
   MetaNetX MNXR96932 Closed in the default model.

1710. MAR07524
   chondroitin sulfate C (GalNAc6S-GlcA) proteoglycan [extracellular] -> chondroitin sulfate C (GalNAc6S-GlcA) proteoglycan [lysosome]
   MetaNetX MNXR96932

1711. MAR07539
   chondroitin sulfate D (GlcNAc6S-GlcA2S) proteoglycan [Golgi apparatus] -> chondroitin sulfate D (GlcNAc6S-GlcA2S) proteoglycan [extracellular]
   MetaNetX MNXR96933 Closed in the default model.

1712. MAR07540
   chondroitin sulfate D (GlcNAc6S-GlcA2S) proteoglycan [extracellular] -> chondroitin sulfate D (GlcNAc6S-GlcA2S) proteoglycan [lysosome]
   MetaNetX MNXR96933

1713. MAR07555
   chondroitin sulfate E (GalNAc4,6diS-GlcA) proteoglycan [Golgi apparatus] -> chondroitin sulfate E (GalNAc4,6diS-GlcA) proteoglycan [extracellular]
   MetaNetX MNXR96934 Closed in the default model.

1714. MAR07556
   chondroitin sulfate E (GalNAc4,6diS-GlcA) proteoglycan [extracellular] -> chondroitin sulfate E (GalNAc4,6diS-GlcA) proteoglycan [lysosome]
   MetaNetX MNXR96934

1715. MAR07579
   PA6 [Golgi apparatus] -> PA6 [extracellular]
   MetaNetX MNXR104153

1716. MAR07581
   PA6 [extracellular] -> PA6 [lysosome]
   MetaNetX MNXR104153 Closed in the default model.

1717. MAR07583
   n2m2nmasn [Golgi apparatus] <-> n2m2nmasn [extracellular]
   MetaNetX MNXR101795

1718. MAR07584
   n2m2nmasn [extracellular] -> n2m2nmasn [lysosome]
   MetaNetX MNXR101795

1719. MAR07608
   2-acetyl-1-alkyl-sn-glycero-3-phosphocholine [cytosol] <-> 2-acetyl-1-alkyl-sn-glycero-3-phosphocholine [extracellular]
   MetaNetX MNXR102327

1720. MAR07609
   1-organyl-2-lyso-sn-glycero-3-phosphocholine [cytosol] -> 1-organyl-2-lyso-sn-glycero-3-phosphocholine [extracellular] Closed in the default model.

1721. MAR07634
   3 5-hydroxy-L-tryptophan [cytosol] + 2 ATP [cytosol] + 2 H2O [cytosol] -> 3 5-hydroxy-L-tryptophan [extracellular] + 2 ADP [cytosol] + 2 H+ [cytosol] + 2 Pi [cytosol]
   Genes: SLC18A1 or SLC18A2
   MetaNetX MNXR95084

1722. MAR07635
   3 adrenaline [cytosol] + 2 ATP [cytosol] + 2 H2O [cytosol] -> 2 ADP [cytosol] + 3 adrenaline [extracellular] + 2 H+ [cytosol] + 2 Pi [cytosol]
   Genes: SLC18A1 or SLC18A2
   MetaNetX MNXR95488

1723. MAR07679
   1-methylnicotinamide [cytosol] + ATP [cytosol] + H2O [cytosol] -> 1-methylnicotinamide [extracellular] + ADP [cytosol] + H+ [cytosol] + Pi [cytosol]
   MetaNetX MNXR94710 Closed in the default model.

1724. MAR09618
   1-methylnicotinamide [cytosol] <-> 1-methylnicotinamide [extracellular]
   Genes: SLC22A2 or SLC22A1

1725. MAR07680
   cys-gly [extracellular] + 2 H+ [extracellular] -> cys-gly [cytosol] + 2 H+ [cytosol]
   Genes: SLC15A1 or SLC15A2 Closed in the default model.

1726. MAR07690
   PNP [cytosol] -> PNP [extracellular]
   MetaNetX MNXR95043 Closed in the default model.

1727. MAR07691
   ATP [cytosol] + cAMP [cytosol] + H2O [cytosol] -> ADP [cytosol] + cAMP [extracellular] + H+ [cytosol] + Pi [cytosol]
   Genes: ABCC5 or ABCC11 or ABCC4
   MetaNetX MNXR96448

1728. MAR07692
   ATP [cytosol] + cGMP [cytosol] + H2O [cytosol] -> ADP [cytosol] + cGMP [extracellular] + H+ [cytosol] + Pi [cytosol]
   Genes: ABCC5 or ABCC11 or ABCC4
   MetaNetX MNXR96659

1729. MAR07735
   heme [cytosol] <-> heme [extracellular]
   Genes: SLC46A1
   Evidence: PMID 17129779
   MetaNetX MNXR102625

1730. MAR07774
   NAD+ [cytosol] -> NAD+ [extracellular]

1731. MAR07781
   ADP [cytosol] -> ADP [extracellular]
   MetaNetX MNXR98232 Closed in the default model.

1732. MAR07787
   CTP [cytosol] -> CTP [extracellular]

1733. MAR07798
   CO [cytosol] <-> CO [extracellular]
   MetaNetX MNXR96863

1734. MAR07896
   ethanolamine [cytosol] <-> ethanolamine [extracellular]
   Rhea 32750, 32747

1735. MAR07898
   ITP [cytosol] <-> ITP [extracellular]

1736. MAR07900
   dITP [cytosol] <-> dITP [extracellular]

1737. MAR07903
   malonate [cytosol] -> malonate [extracellular]
   Rhea 33118, 33115 Closed in the default model.

1738. MAR07904
   Na+ [extracellular] + selenate [extracellular] -> Na+ [cytosol] + selenate [cytosol]
   Genes: SLC13A1
   MetaNetX MNXR104326

1739. MAR07905
   ADP-ribose [cytosol] <-> ADP-ribose [extracellular]
   Genes: CD38
   MetaNetX MNXR95481

1740. MAR07906
   dihydroneopterin [cytosol] -> dihydroneopterin [extracellular] Closed in the default model.

1741. MAR07961
   6beta-hydroxytestosterone [cytosol] -> 6beta-hydroxytestosterone [extracellular]
   MetaNetX MNXR95098 Closed in the default model.

1742. MAR07964
   ATP [cytosol] + estrone-glucuronide [cytosol] + H2O [cytosol] -> ADP [cytosol] + estrone-glucuronide [extracellular] + H+ [cytosol] + Pi [cytosol]
   Genes: ABCC3
   MetaNetX MNXR97961 Closed in the default model.

1743. MAR07967
   androsterone-glucuronide [cytosol] + ATP [cytosol] + H2O [cytosol] -> ADP [cytosol] + androsterone-glucuronide [extracellular] + H+ [cytosol] + Pi [cytosol]
   Genes: ABCC1
   MetaNetX MNXR95836